Phenylobacterium-zucineum (paromita98/RECONSTRUCTION-OF-GENOME-SCALE-METABOLIC-MODEL): anandamide biosynthesis I
Organism: Phenylobacterium zucineum
19 reactions and 1 gene.

reaction | equation | compartment | EC | gene rule | PMID
sn-Glycero-3-phosphocholine glycerophosphohydrolase | H2O + Glycerophosphocholine => H+ + Choline + Glycerol-3-phosphate | cytosol | 3.1.4.2 | NC_011144_1_3535488_3533806 | -
sn-Glycero-3-phosphoethanolamine glycerophosphohydrolase | H2O + Glycerophosphoethanolamine => H+ + Glycerol-3-phosphate + Aminoethanol | cytosol | 3.1.4.2 | NC_011144_1_3535488_3533806 | -
Acyl-CoA:2-acyl-sn-glycerol-3-phosphate O-acyltransferase | Acyl-CoA + 2-Acyl-sn-glycerol 3-phosphate => H+ + CoA + 1,2-diacyl-sn-glycerol 3-phosphate | cytosol | 2.3.1.51 | - | -
1-tetradecanoyl-sn-glycerol 3-phosphate O-acyltransferase (n-C12:0) | H+ + Dodecanoyl-ACP + 1-dodecanoyl-sn-glycerol 3-phosphate => ACP + 1,2-didodecanoyl-sn-glycerol 3-phosphate | cytosol | 2.3.1.51 | - | -
1-tetradecanoyl-sn-glycerol 3-phosphate O-acyltransferase (n-C14:0) | H+ + Myristoyl-ACP + 1-tetradecanoyl-sn-glycerol 3-phosphate <=> ACP + 1,2-ditetradecanoyl-sn-glycerol 3-phosphate | cytosol | 2.3.1.51 | - | -
1-tetradec-7-enoyl-sn-glycerol 3-phosphate O-acyltransferase (n-C14:1) | Tetradecenoyl-ACP + 1-tetradec-7-enoyl-sn-glycerol 3-phosphate => ACP + 1,2-ditetradec-7-enoyl-sn-glycerol 3-phosphate | cytosol | 2.3.1.51 | - | -
1-hexadecanoyl-sn-glycerol 3-phosphate O-acyltransferase (n-C16:0) | Palmitoyl-ACP + 1-hexadecanoyl-sn-glycerol 3-phosphate => ACP + 1,2-dihexadecanoyl-sn-glycerol 3-phosphate | cytosol | 2.3.1.51 | - | -
1-hexadec-7-enoyl-sn-glycerol 3-phosphate O-acyltransferase (n-C16:1) | Hexadecenoyl-ACP + 1-hexadec-9-enoyl-sn-glycerol 3-phosphate => ACP + 1,2-dihexadec-9-enoyl-sn-glycerol 3-phosphate | cytosol | 2.3.1.51 | - | -
1-octadecanoyl-sn-glycerol 3-phosphate O-acyltransferase (n-C18:0) | H+ + Octadecanoyl-ACP + 1-octadecanoyl-sn-glycerol 3-phosphate => ACP + 1,2-dioctadecanoyl-sn-glycerol 3-phosphate | cytosol | 2.3.1.51 | - | -
1-octadec-7-enoyl-sn-glycerol 3-phosphate O-acyltransferase (n-C18:1) | Octadecenoyl-ACP + 1-octadec-11-enoyl-sn-glycerol 3-phosphate => ACP + 1,2-dioctadec-11-enoyl-sn-glycerol 3-phosphate | cytosol | 2.3.1.51 | - | -
palmitoyl-1-acylglycerol-3-phosphate O-acyltransferase | Palmitoyl-CoA + 1-hexadecanoyl-sn-glycerol 3-phosphate => CoA + 1,2-dihexadecanoyl-sn-glycerol 3-phosphate | cytosol | 2.3.1.51 | - | -
myristoyl-1-acylglycerol-3-phosphate O-acyltransferase | H+ + Myristoyl-CoA + 1-tetradecanoyl-sn-glycerol 3-phosphate => CoA + 1,2-ditetradecanoyl-sn-glycerol 3-phosphate | cytosol | 2.3.1.51 | - | -
stearoyl-1-acylglycerol-3-phosphate O-acyltransferase | H+ + strcoa + 1-octadecanoyl-sn-glycerol 3-phosphate => CoA + 1,2-dioctadecanoyl-sn-glycerol 3-phosphate | cytosol | 2.3.1.51 | - | -
isoheptadecanoyl-1-acylglycerol-3-phosphate O-acyltransferase | fa11coa + 1-isoheptadecanoyl-sn-glycerol 3-phosphate => H+ + CoA + 1,2-diisoheptadecanoyl-sn-glycerol 3-phosphate | cytosol | 2.3.1.51 | - | -
anteisoheptadecanoyl-1-acylglycerol-3-phosphate O-acyltransferase | fa12coa + 1-anteisoheptadecanoyl-sn-glycerol 3-phosphate => H+ + CoA + 1,2-dianteisoheptadecanoyl-sn-glycerol 3-phosphate | cytosol | 2.3.1.51 | - | -
isotetradecanoyl-1-acylglycerol-3-phosphate O-acyltransferase | fa1coa + 1-isotetradecanoyl-sn-glycerol 3-phosphate => H+ + CoA + 1,2-diisotetradecanoyl-sn-glycerol 3-phosphate | cytosol | 2.3.1.51 | - | -
isopentadecanoyl-1-acylglycerol-3-phosphate O-acyltransferase | fa3coa + 1-isopentadecanoyl-sn-glycerol 3-phosphate => H+ + CoA + 1,2-diisopentadecanoyl-sn-glycerol 3-phosphate | cytosol | 2.3.1.51 | - | -
anteisopentadecanoyl-1-acylglycerol-3-phosphate O-acyltransferase | fa4coa + 1-anteisopentadecanoyl-sn-glycerol 3-phosphate => H+ + CoA + 1,2-dianteisopentadecanoyl-sn-glycerol 3-phosphate | cytosol | 2.3.1.51 | - | -
isohexadecanoyl-1-acylglycerol-3-phosphate O-acyltransferase | fa6coa + 1-isohexadecanoyl-sn-glycerol 3-phosphate => H+ + CoA + 1,2-diisohexadecanoyl-sn-glycerol 3-phosphate | cytosol | 2.3.1.51 | - | -